BiGGr 562_50214, a genome-scale metabolic model of Escherichia coli (genome 562.50214): subsystems with one or two reactions
The model file names no subsystems; reactions are grouped by the subsystem or pathway that their identifiers have in BiGG, VMH, KEGG or MetaCyc, so a group may be only a fragment of its pathway.

1. inorganic diphosphatase
   water + diphosphate(3-) -> hydron + 2 hydrogenphosphate  (cytosol)
   Genes: JFBCMFDJ_01810 or JFBCMFDJ_02028 or JFBCMFDJ_00197
Subsystem: Inorganic polyphosphates metabolism

1. malate dehydrogenase, EC 1.1.1.299, 1.1.1.37
   (S)-malate(2-) + NAD(1-) <-> hydron + NADH(2-) + oxaloacetate(2-)  (cytosol)
   Genes: JFBCMFDJ_01224
Subsystem: Vitamins & Cofactor Biosynthesis

1. NAD diphosphatase, EC 3.6.1.22, 3.6.1.9
   water + NAD(1-) -> adenosine 5'-monophosphate(2-) + 2 hydron + NMN(-)  (cytosol)
   Genes: JFBCMFDJ_00438 or JFBCMFDJ_02117
Subsystem: Nicotinate and nicotinamide metabolism

1. UDP-N-acetylglucosamine 1-carboxyvinyltransferase
   phosphonatoenolpyruvate + UDP-N-acetyl-alpha-D-glucosamine(2-) -> hydrogenphosphate + UDP-N-acetyl-3-O-(1-carboxylatovinyl)-alpha-D-glucosamine(3-)  (cytosol)
   Genes: JFBCMFDJ_01266
Subsystem: Cell Wall/Membrane/Envelope Metabolism

1. 6-hydroxymethyl-dihydropterin pyrophosphokinase
   2-amino-6-(hydroxymethyl)-7,8-dihydropteridin-4-ol + ATP(4-) -> (2-amino-4-hydroxy-7,8-dihydropteridin-6-yl)methyl diphosphate(3-) + adenosine 5'-monophosphate(2-) + hydron  (cytosol)
   Genes: JFBCMFDJ_04578
Subsystem: Folate biosynthesis

1. uricase, EC 1.7.3.3
   2 water + dioxygen + 7H-purine-2,6,8-triol -> 1-(5-hydroxy-2-oxo-2,3-dihydroimidazol-4-yl)urea + carbon dioxide + hydrogen peroxide  (cytosol)
Subsystem: Nucleotides and nucleic acids

1. Phosphofructokinase
   ATP(4-) + D-tagatopyranose 1-phosphate(2-) -> ADP(3-) + hydron + D-tagatofuranose 1,6-bisphosphate(4-)  (cytosol)
   Genes: JFBCMFDJ_00521
Subsystem: Carbohydrate Metabolism

1. aspartate carbamoyltransferase, EC 2.1.3.2
   L-aspartate(1-) + carbamoyl phosphate(2-) -> N-carbamoyl-L-aspartate(2-) + hydron + hydrogenphosphate  (cytosol)
   Genes: (JFBCMFDJ_00179 and JFBCMFDJ_00178) or JFBCMFDJ_00178
Subsystem: Pyrimidine metabolism

1. threonine synthase
   water + O-phosphonato-L-homoserine(2-) -> hydrogenphosphate + L-threonine zwitterion  (cytosol)
   Genes: JFBCMFDJ_00034
2. histidinol-phosphatase
   water + L-histidinol phosphate(1-) -> L-histidinol(1+) + hydrogenphosphate  (cytosol)
   Genes: JFBCMFDJ_02531
Subsystem: Amino Acid Metabolism

1. betaine-aldehyde dehydrogenase, EC 1.2.1.8
   betaine aldehyde + water + NAD(1-) -> glycine betaine + 2 hydron + NADH(2-)  (cytosol)
   Genes: JFBCMFDJ_04409
Subsystem: Glycine, serine and threonine metabolism

1. betaine-aldehyde dehydrogenase, EC 1.2.1.8
   betaine aldehyde + water + NADP(3-) -> glycine betaine + 2 hydron + NADPH(4-)  (cytosol)
   Genes: JFBCMFDJ_04409
Subsystem: Alternate Carbon and Nitrogen source, Amines and Polyamines Metabolism

1. a-galactosidase (melibiose), EC 3.2.1.20, 3.2.1.22
   water + melibiose -> alpha-D-galactose + D-glucopyranose  (cytosol)
   Genes: JFBCMFDJ_00311
Subsystem: Galactose metabolism

1. phosphoribosyl-AMP cyclohydrolase, EC 3.5.4.19
   water + 1-(5-phosphonato-beta-D-ribosyl)-5'-AMP(4-) -> 1-(5-phospho-beta-D-ribosyl)-5-[(5-phospho-beta-D-ribosylamino)methylideneamino]imidazole-4-carboxamide(4-)  (cytosol)
   Genes: JFBCMFDJ_02527
Subsystem: Amino acids and related molecules

1. catalase, EC 1.11.1.21, 1.11.1.6
   2 hydrogen peroxide -> 2 water + dioxygen  (cytosol)
   Genes: JFBCMFDJ_02825 or JFBCMFDJ_00491
Subsystem: ROS Detoxification

1. choline dehydrogenase, EC 1.1.1, 1.1.1.1
   choline + NAD(1-) -> betaine aldehyde + hydron + NADH(2-)  (cytosol)
   Genes: JFBCMFDJ_04410
Subsystem: Other Amino Acid Metabolism

1. gluconokinase, EC 2.7.1.12
   ATP(4-) + D-gluconate -> 6-phosphonatooxy-D-gluconate + ADP(3-) + hydron  (cytosol)
   Genes: JFBCMFDJ_01037
2. tartronate semialdehyde reductase, EC 1.1.1, 1.1.1.60
   2-hydroxy-3-oxopropanoate + hydron + NADH(2-) <-> D-glycerate + NAD(1-)  (cytosol)
   Genes: JFBCMFDJ_04211 or JFBCMFDJ_01423
Subsystem: Carbohydrates and related molecules

1. Trans-aconitate methyltransferase, EC 2.1.1.144
   trans-aconitate(3-) + (S)-S-adenosyl-L-methionine -> (2E)-3-(methoxycarbonyl)pent-2-enedioate(2-) + S-adenosyl-L-homocysteine zwitterion  (cytosol)
   Genes: JFBCMFDJ_03126
2. aconitate isomerase (spontaneous), EC 5.3.3.7
   trans-aconitate(3-) <-> cis-aconitate(3-)  (cytosol)
   Genes: none (spontaneous)
Subsystem: Alternate Carbon

1. ATP maintenance requirement, EC 3.6.1.15, 3.6.1.3, 3.6.1.5
   ATP(4-) + water -> ADP(3-) + hydron + hydrogenphosphate  (cytosol)
Subsystem: Biomass and maintenance functions

1. 3-oxoadipyl-CoA thiolase, EC 2.3.1.16, 2.3.1.174
   coenzyme A(4-) + 3-oxoadipyl-CoA(5-) -> acetyl-CoA(4-) + succinyl-CoA(5-)  (cytosol)
   Genes: JFBCMFDJ_03255
Subsystem: Benzoate degradation

1. glutathione peridoxase, EC 1.11.1.9
   2 glutathionate(1-) + hydrogen peroxide -> glutathione disulfide(2-) + 2 water  (cytosol)
   Genes: JFBCMFDJ_02902
Subsystem: Glutathione metabolism

1. Pyridoxine:NADP+4-oxidoreductase, EC 1.1.1.65
   NADP(3-) + pyridoxine -> hydron + NADPH(4-) + pyridoxal  (cytosol)
   Genes: JFBCMFDJ_03250 and JFBCMFDJ_03251
Subsystem: Vitamin B6 metabolism